328812.0 (lanl/friendlyNets): Glycine, serine and threonine metabolism
Organism: Parabacteroides goldsteinii
23 reactions and 24 genes.
The model file names no subsystems; reactions are grouped by the subsystem or pathway that their identifiers have in BiGG, VMH, KEGG or MetaCyc, so a group may be only a fragment of its pathway.

1. ATP:L-aspartate 4-phosphotransferase (rxn00337_c0), EC 2.7.2.4
   ATP + L-Aspartate <=> 4-Phospho-L-aspartate + ADP  (cytosol)
   Genes: UBD72628.1 or UBD75342.1 or UBD75819.1

2. L-Aspartate-4-semialdehyde:NADP+ oxidoreductase (phosphorylating) (rxn01643_c0), EC 1.2.1.11
   NADPH + H+ + 4-Phospho-L-aspartate => NADP + Phosphate + L-Aspartate4-semialdehyde  (cytosol)
   Genes: UBD74317.1

3. L-Homoserine:NAD+ oxidoreductase (rxn01301_c0), EC 1.1.1.3
   L-Homoserine + NAD <=> NADH + H+ + L-Aspartate4-semialdehyde  (cytosol)
   Genes: UBD75819.1

4. L-Homoserine:NADP+ oxidoreductase (rxn01302_c0), EC 1.1.1.3
   NADP + L-Homoserine <=> NADPH + H+ + L-Aspartate4-semialdehyde  (cytosol)
   Genes: UBD75819.1

5. ATP:(R)-glycerate 3-phosphotransferase (rxn01102_c0), EC 2.7.1.31
   Glycerate + ATP => 3-Phosphoglycerate + ADP + H+  (cytosol)
   Genes: UBD74230.1 or UBD77473.1

6. 3-Phospho-D-glycerate:NAD+ 2-oxidoreductase (rxn01101_c0), EC 1.1.1.95
   NAD + 3-Phosphoglycerate <=> 3-Phosphonooxypyruvate + NADH + H+  (cytosol)
   Genes: UBD75641.1

7. 3-Phosphoserine:2-oxoglutarate aminotransferase (rxn02914_c0), EC 2.6.1.52
   2-Oxoglutarate + phosphoserine <=> L-Glutamate + 3-Phosphonooxypyruvate  (cytosol)
   Genes: UBD75640.1

8. D-Glycerate:NADP+ 2-oxidoreductase (rxn01013_c0), EC 1.1.1.79, 1.1.1.81
   NADP + Glycerate <=> Hydroxypyruvate + NADPH + H+  (cytosol)
   Genes: UBD73805.1 or UBD75891.1

9. D-Glycerate:NAD+ 2-oxidoreductase (rxn01011_c0), EC 1.1.1.26, 1.1.1.29, 1.1.1.81
   NAD + Glycerate <=> NADH + H+ + Hydroxypyruvate  (cytosol)
   Genes: UBD73805.1 or UBD75891.1

10. O-phospho-L-serine phosphohydrolase (rxn00420_c0), EC 3.1.3.3
   phosphoserine + H2O => Phosphate + L-Serine  (cytosol)
   Genes: UBD76565.1

11. L-serine ammonia-lyase (rxn00165_c0), EC 4.2.1.13, 4.3.1.17, 4.3.1.19
   L-Serine => Pyruvate + NH3  (cytosol)
   Genes: UBD74048.1 or (UBD76955.1 and UBD76955.1)

12. 5,10-Methylenetetrahydrofolate:glycine hydroxymethyltransferase (rxn00692_c0), EC 2.1.2.1
   H2O + Glycine + 5-10-Methylenetetrahydrofolate <=> Tetrahydrofolate + L-Serine  (cytosol)
   Genes: UBD76797.1

13. L-serine hydro-lyase [adding 1-C-(indol-3-yl)glycerol 3-phosphate; L-tryptophan and glyceraldehyde-3-phosphate-forming] (rxn01964_c0), EC 4.2.1.20
   L-Serine + Indoleglycerol phosphate => H2O + L-Tryptophan + Glyceraldehyde3-phosphate  (cytosol)
   Genes: UBD75580.1 and UBD75574.1

14. S-aminomethyldihydrolipoylprotein:(6S)-tetrahydrofolate aminomethyltransferase (ammonia-forming) (rxn06600_c0), EC 2.1.2.10
   Tetrahydrofolate + S-Aminomethyldihydrolipoylprotein => NH3 + 5-10-Methylenetetrahydrofolate + Dihydrolipolprotein  (cytosol)
   Genes: UBD74133.1 and UBD75811.1

15. dihydrolipoylprotein:NAD+ oxidoreductase (rxn06493_c0), EC 1.8.1.4
   Dihydrolipolprotein + NAD <=> Lipoylprotein + NADH + H+  (cytosol)
   Genes: UBD73926.1

16. glycine:lipoylprotein oxidoreductase (decarboxylating and acceptor-aminomethylating) (rxn06377_c0), EC 1.4.4.2
   Glycine + H+ + Lipoylprotein => S-Aminomethyldihydrolipoylprotein + CO2  (cytosol)
   Genes: UBD75313.1

17. O-phospho-L-homoserine phosphate-lyase (adding water;L-threonine-forming) (rxn01069_c0), EC 4.2.3.1, 4.2.99.2
   O-Phospho-L-homoserine + H2O => Phosphate + L-Threonine  (cytosol)
   Genes: UBD75817.1

18. L-threonine ammonia-lyase (2-oxobutanoate-forming) (rxn00737_c0), EC 4.3.1.19
   L-Threonine => 2-Oxobutyrate + NH3  (cytosol)
   Genes: UBD74048.1

19. L-Threonine:NAD+ oxidoreductase (rxn01068_c0), EC 1.1.1.103
   NAD + L-Threonine <=> L-2-Amino-acetoacetate + NADH + H+  (cytosol)
   Genes: UBD76853.1

20. L-threonine acetaldehyde-lyase (glycine-forming) (rxn00541_c0), EC 4.1.2.5
   L-Threonine <=> Glycine + Acetaldehyde  (cytosol)
   Genes: UBD75377.1

21. L-Allothreonine acetaldehyde-lyase (rxn04142_c0), EC 4.1.2.48, 4.1.2.49, 4.1.2.5
   L-Allothreonine <=> Glycine + Acetaldehyde  (cytosol)
   Genes: UBD75377.1

22. Acetyl-CoA:glycine C-acetyltransferase (rxn00274_c0), EC 2.3.1.29
   Acetyl-CoA + Glycine => CoA + L-2-Amino-acetoacetate  (cytosol)
   Genes: UBD76854.1

23. Succinyl-CoA:glycine C-succinyl-transferase(decarboxylating) (rxn00599_c0), EC 2.3.1.37
   Glycine + H+ + Succinyl-CoA => CoA + CO2 + 5-Aminolevulinate  (cytosol)

Genes: UBD74048.1, UBD76955.1, UBD73926.1, UBD72628.1, UBD75342.1, UBD75819.1, UBD74230.1, UBD77473.1, UBD76797.1, UBD74317.1, UBD73805.1, UBD75891.1, UBD76565.1, UBD75817.1, UBD75313.1, UBD75641.1, UBD74133.1, UBD75811.1, UBD76853.1, UBD75377.1, UBD75580.1, UBD75574.1, UBD76854.1, UBD75640.1